One subsystem of MEint1953 (celawson87/reverseEcology), a genome-scale metabolic model of an organism or community that the file does not name: 13 reactions and 17 genes.
The model file names no subsystems; reactions are grouped by the subsystem or pathway that their identifiers have in BiGG, VMH, KEGG or MetaCyc, so a group may be only a fragment of its pathway.

reaction | equation | compartment | EC | gene rule | PMID
L-Homoserine:NADP+ oxidoreductase | L-Homoserine + NADP <=> H+ + L-Aspartate4-semialdehyde + NADPH | cytosol | 1.1.1.3 | MEint1953_CDS_3574 or MEint1953_CDS_2792 | -
L-Homoserine:NAD+ oxidoreductase | L-Homoserine + NAD <=> H+ + NADH + L-Aspartate4-semialdehyde | cytosol | 1.1.1.3 | MEint1953_CDS_3574 or MEint1953_CDS_2792 | -
3-Phospho-D-glycerate:NAD+ 2-oxidoreductase | 3-Phosphoglycerate + NAD <=> H+ + NADH + 3-Phosphonooxypyruvate | cytosol | 1.1.1.95 | MEint1953_CDS_3110 | -
O-Phospho-L-homoserine phospho-lyase (adding water) | O-Phospho-L-homoserine + H2O => L-Threonine + Phosphate + H+ | cytosol | 4.2.3.1, 4.2.99.2 | MEint1953_CDS_2791 | -
ATP:L-aspartate 4-phosphotransferase | ATP + L-Aspartate + H+ <=> ADP + 4-Phospho-L-aspartate | cytosol | 2.7.2.4 | MEint1953_CDS_3261 | -
L-Aspartate-4-semialdehyde:NADP+ oxidoreductase (phosphorylating) | 4-Phospho-L-aspartate + NADPH => Phosphate + NADP + L-Aspartate4-semialdehyde | cytosol | 1.2.1.11 | MEint1953_CDS_3262 | -
L-O-Phosphoserine phosphohydrolase | phosphoserine + H2O => L-Serine + Phosphate + H+ | cytosol | 3.1.3.3 | MEint1953_CDS_2398 or MEint1953_CDS_3238 | -
L-Serine hydro-lyase (adding indoleglycerol-phosphate) | L-Serine + Indoleglycerol phosphate => L-Tryptophan + H2O + Glyceraldehyde3-phosphate | cytosol | 4.2.1.20 | MEint1953_CDS_3861 and MEint1953_CDS_3862 | -
L-Serine:pyruvate aminotransferase | L-Serine + Pyruvate <=> L-Alanine + Hydroxypyruvate | cytosol | 2.6.1.51 | (MEint1953_CDS_2784 or MEint1953_CDS_3763) and (MEint1953_CDS_2784 or MEint1953_CDS_3763) | -
5,10-Methylenetetrahydrofolate:glycine hydroxymethyltransferase | Glycine + H2O + 5-10-Methylenetetrahydrofolate <=> L-Serine + Tetrahydrofolate | cytosol | 2.1.2.1 | MEint1953_CDS_3624 | -
S-aminomethyldihydrolipoylprotein:(6S)-tetrahydrofolate | Tetrahydrofolate + S-Aminomethyldihydrolipoylprotein => NH3 + 5-10-Methylenetetrahydrofolate + Dihydrolipolprotein | cytosol | 2.1.2.10 | MEint1953_CDS_4106 and MEint1953_CDS_4111 | -
dihydrolipoylprotein:NAD+ oxidoreductase | Dihydrolipolprotein + NAD <=> H+ + NADH + Lipoylprotein | cytosol | 1.8.1.4 | MEint1953_CDS_2358 or (MEint1953_CDS_4106 and unknown genes or (MEint1953_CDS_4106 and MEint1953_CDS_4112) | -
glycine:lipoylprotein oxidoreductase (decarboxylating and | Glycine + H+ + Lipoylprotein => S-Aminomethyldihydrolipoylprotein + CO2 | cytosol | 1.4.4.2 | MEint1953_CDS_4112 | -

Genes: MEint1953_CDS_3574, MEint1953_CDS_2792, MEint1953_CDS_3110, MEint1953_CDS_4112, MEint1953_CDS_2791, MEint1953_CDS_3861, MEint1953_CDS_3862, MEint1953_CDS_2784, MEint1953_CDS_3763, MEint1953_CDS_3624, MEint1953_CDS_3261, MEint1953_CDS_4106, MEint1953_CDS_4111, MEint1953_CDS_3262, MEint1953_CDS_2358, MEint1953_CDS_2398, MEint1953_CDS_3238

Subsystem: Glycine, serine and threonine metabolism